One subsystem of filtered-Reactions.tbl (DriesClose/Validation-PaRMMoSaHN), a genome-scale metabolic model of an organism or community that the file does not name: 5 reactions and 3 genes.

- O2 + H2O + L-Aspartate => NH3 + Oxaloacetate + H2O2 in the cytosol. L-Aspartic acid:oxygen oxidoreductase (deaminating) (EC 1.4.3.16), encoded by KMAKEL_05355 or KMAKEL_05360.
- O2 + L-Aspartate => H+ + H2O2 + Iminoaspartate in the cytosol. L-aspartate:oxygen oxidoreductase (EC 1.4.3.16), encoded by KMAKEL_05355 or KMAKEL_05360.
- Iminoaspartate + Glycerone-phosphate => 2 H2O + Phosphate + Quinolinate in the cytosol. glycerone phosphate:iminosuccinate alkyltransferase (cyclizing) (EC 2.5.1.72), encoded by KMAKEL_05345.
- H+ + PRPP + Quinolinate => CO2 + PPi + Nicotinate ribonucleotide in the cytosol. Nicotinate-nucleotide:pyrophosphate phosphoribosyltransferase (carboxylating) (EC 2.4.2.19), encoded by KMAKEL_05355 or KMAKEL_05360.
- L-Aspartate + Fumarate => H+ + Iminoaspartate + Succinate in the cytosol. L-aspartate : fumarate oxidoreductase (deaminating) (EC 1.4.3.16), encoded by KMAKEL_05355 or KMAKEL_05360.

Subsystem: nicotine biosynthesis